Reactions with no subsystem in Roseburia intestinalis M50/1 (part 3 of 13)
Subsystem of communityA_657315_3_modelXA_742726_3_model (LuisSoares/MMinte), a genome-scale metabolic model of Roseburia intestinalis M50/1. It holds 2166 reactions and 1549 genes.

- ATP + NH3 + Deamido NAD → NAD + PPi + AMP + 2 H in the cytosol_0. deamido NAD ammonia ligase AMP forming, encoded by (fig|657315.3.peg.766) or RefSeq.657315.3.FP929049.CDS.3890152.3893955.fwd.
- NADP + Glycerol 3 phosphate ⇌ NADPH + H + Glycerone phosphate in the cytosol_0. sn Glycerol 3 phosphate NADP 2 oxidoreductase, encoded by (fig|657315.3.peg.2215) or (fig|657315.3.peg.2215).
- L Fuculose1 phosphate ⇌ Glycerone phosphate + L Lactaldehyde in the cytosol_0. L Fuculose 1 phosphate lactaldehyde lyase, encoded by fig|657315.3.peg.2462.
- Glycerol 3 phosphate + Q ⇌ Glycerone phosphate + QH2 in the cytosol_0. sn glycerol 3 phosphate ubiquinone oxidoreductase, encoded by fig|657315.3.peg.1270.
- Sedoheptulose 1 7 bisphosphate ⇌ Glycerone phosphate + D Erythrose4 phosphate in the cytosol_0. Sedoheptulose 1 7 bisphosphate D glyceraldehyde 3 phosphate lyase, encoded by fig|657315.3.peg.158.
- D fructose 1 6 bisphosphate ⇌ Glycerone phosphate + Glyceraldehyde3 phosphate in the cytosol_0. D fructose 1 6 bisphosphate D glyceraldehyde 3 phosphate lyase glycerone phosphate forming, encoded by fig|657315.3.peg.158.
- Glycerone phosphate → Phosphate + 2 Oxopropanal in the cytosol_0. glycerone phosphate phosphate lyase methylglyoxal forming, encoded by RefSeq.657315.3.FP929049.CDS.2322028.2322423.fwd or RefSeq.657315.3.FP929049.CDS.2645396.2645866.rev or (fig|657315.3.peg.334) or RefSeq.657315.3.FP929049.CDS.3151329.3151706.fwd or (fig|657315.3.peg.3755) or (fig|657315.3.peg.3428).
- D fructose 1 phosphate ⇌ Glycerone phosphate + D Glyceraldehyde in the cytosol_0. D Fructose 1 phosphate D glyceraldehyde 3 phosphate lyase, encoded by fig|657315.3.peg.158.
- NAD + Glycerol 3 phosphate ⇌ NADH + H + Glycerone phosphate in the cytosol_0. sn Glycerol 3 phosphate NAD 2 oxidoreductase, encoded by (fig|657315.3.peg.2215) or (fig|657315.3.peg.2215).
- Glycerone phosphate + Acyl CoA ⇌ CoA + Acylglycerone phosphate in the cytosol_0. Acyl CoA glycerone phosphate O acyltransferase, encoded by (fig|657315.3.peg.3646) or RefSeq.657315.3.FP929049.CDS.2535539.2536471.rev.
- FAD + H + Glycerol 3 phosphate ⇌ Glycerone phosphate + FADH2 in the cytosol_0. sn Glycerol 3 phosphate acceptor 2 oxidoreductase, encoded by fig|657315.3.peg.1270.
- Glycerol 3 phosphate + Chinone ⇌ Glycerone phosphate + Quinol in the cytosol_0. sn glycerol 3 phosphate quinone oxidoreductase, encoded by fig|657315.3.peg.1270.
- ATP + Glycerone ⇌ ADP + H + Glycerone phosphate in the cytosol_0. ATP glycerone phosphotransferase, encoded by fig|657315.3.peg.1833.
- L Rhamnulose 1 phosphate ⇌ Glycerone phosphate + L Lactaldehyde in the cytosol_0. L Rhamnulose 1 phosphate lactaldehyde lyase, encoded by fig|657315.3.peg.2719.
- L Xylulose 1 phosphate ⇌ Glycerone phosphate + Glycolaldehyde in the cytosol_0. L xylulose 1 phosphate glycolaldehyde lyase glycerone phosphate forming, encoded by fig|657315.3.peg.2719.
- H2O + AIR ⇌ 0.5 O2 + Phosphate + H + Glycolaldehyde + Toxopyrimidine in the cytosol_0. 4 amino 5 hydroxymethyl 2 methylpyrimidine synthetase, encoded by fig|657315.3.peg.2118.
- NAD + 1 2 Ethanediol ⇌ NADH + H + Glycolaldehyde in the cytosol_0. 1 2 Ethanediol NAD oxidoreductase, encoded by RefSeq.657315.3.FP929049.CDS.3909914.3911059.fwd or (fig|657315.3.peg.1129).
- H + Hydroxypyruvate ⇌ CO2 + Glycolaldehyde in the cytosol_0. hydroxypyruvate carboxy lyase glycolaldehyde forming, encoded by (fig|657315.3.peg.361) or (fig|657315.3.peg.362).
- ATP + Toxopyrimidine ⇌ ADP + H + 4 Amino 5 phosphomethyl 2 methylpyrimidine in the cytosol_0. ATP 4 amino 5 hydroxymethyl 2 methylpyrimidine 5 phosphotransferase, encoded by fig|657315.3.peg.3831.
- ATP + H + 4 Amino 5 phosphomethyl 2 methylpyrimidine ⇌ ADP + 4 Amino 2 methyl 5 diphosphomethylpyrimidine in the cytosol_0. ATP 4 amino 2 methyl 5 phosphomethylpyrimidine phosphotransferase, encoded by (fig|657315.3.peg.3831) or RefSeq.657315.3.FP929049.CDS.2720228.2721028.rev.
- 4 Methyl 5 2 phosphoethyl thiazole + 4 Amino 2 methyl 5 diphosphomethylpyrimidine ⇌ PPi + Thiamine phosphate in the cytosol_0. 2 methyl 4 amino 5 hydroxymethylpyrimidine diphosphate 4 methyl 5 2 phosphoethyl thiazole 2 methyl 4 aminopyridine 5 methenyltransferase, encoded by (fig|657315.3.peg.2470) or RefSeq.657315.3.FP929049.CDS.1396865.1397503.fwd.
- ATP + H + Thiamine phosphate → ADP + TPP in the cytosol_0. ATP thiamin phosphate phosphotransferase, encoded by unknown gene.
- Formaldehyde + 2 1 2 Dihydroxyethyl TPP ⇌ TPP + Glycerone in the cytosol_0. alpha beta Dihydroxyethyl TPP formaldehyde glycolaldehydetransferase, encoded by RefSeq_._657315_._3_._FP929049_._CDS_._2528737_._2530446_._rev.
- ATP + Thiamin ⇌ AMP + TPP + H in the cytosol_0. ATP thiamine diphosphotransferase, encoded by (fig|657315.3.peg.3916) or RefSeq.657315.3.FP929049.CDS.2809994.2810668.rev.
- TPP + D Xylulose5 phosphate ⇌ Glyceraldehyde3 phosphate + 2 1 2 Dihydroxyethyl TPP in the cytosol_0. D xylulose 5 phosphate thiamin diphosphate glycolaldehydetransferase, encoded by RefSeq_._657315_._3_._FP929049_._CDS_._2528737_._2530446_._rev.
- Glyceraldehyde3 phosphate + Sedoheptulose7 phosphate ⇌ D fructose 6 phosphate + D Erythrose4 phosphate in the cytosol_0. sedoheptulose 7 phosphate D glyceraldehyde 3 phosphate glyceronetransferase, encoded by fig|657315.3.peg.1133.
- D mannose 6 phosphate ⇌ D fructose 6 phosphate in the cytosol_0. D mannose 6 phosphate aldose ketose isomerase, encoded by fig|657315.3.peg.861.
- D fructose 6 phosphate + Glyceraldehyde3 phosphate ⇌ D Xylulose5 phosphate + D Erythrose4 phosphate in the cytosol_0. D Fructose 6 phosphate D glyceraldehyde 3 phosphate glycolaldehyde transferase, encoded by ((fig|657315.3.peg.1357) or (fig|657315.3.peg.1135)) or ((fig|657315.3.peg.1134) or (fig|657315.3.peg.1356)).
- ATP + D Lyxulose ⇌ ADP + H + D Xylulose5 phosphate in the cytosol_0. ATP D xylulose 5 phosphotransferase, encoded by fig|657315.3.peg.1105.
- L ribulose 5 phosphate ⇌ D Xylulose5 phosphate in the cytosol_0. L ribulose 5 phosphate 4 epimerase, encoded by (fig|657315.3.peg.1136) or (fig|657315.3.peg.856).
- D Ribulose5 phosphate ⇌ D Xylulose5 phosphate in the cytosol_0. D Ribulose 5 phosphate 3 epimerase, encoded by (RefSeq.657315.3.FP929049.CDS.2810682.2811335.rev or (fig|657315.3.peg.3917)) or ((fig|657315.3.peg.1865) or (fig|657315.3.peg.1486) or RefSeq.657315.3.FP929049.CDS.432478.433062.fwd).
- Phosphate + D Xylulose5 phosphate → H2O + Glyceraldehyde3 phosphate + Acetylphosphate in the cytosol_0. D Xylulose 5 phosphate D glyceraldehyde 3 phosphate lyase adding phosphate acetyl phosphate forming, encoded by (fig|657315.3.peg.2719) or RefSeq.657315.3.FP929049.CDS.1644184.1646559.fwd.
- Glyceraldehyde3 phosphate + Sedoheptulose7 phosphate ⇌ ribose 5 phosphate + D Xylulose5 phosphate in the cytosol_0. Sedoheptulose 7 phosphate D glyceraldehyde 3 phosphate glycolaldehyde transferase, encoded by ((fig|657315.3.peg.1357) or (fig|657315.3.peg.1135)) or ((fig|657315.3.peg.1134) or (fig|657315.3.peg.1356)).
- ATP + ribose 5 phosphate ⇌ AMP + H + PRPP in the cytosol_0. ATP D ribose 5 phosphate diphosphotransferase, encoded by RefSeq.657315.3.FP929049.CDS.1547321.1548499.rev or (fig|657315.3.peg.2629).
- Anthranilate + PRPP → PPi + H + N 5 phosphoribosyl anthranilate in the cytosol_0. N 5 Phospho D ribosylanthranilate pyrophosphate phosphoribosyl transferase, encoded by (fig|657315.3.peg.3807) or RefSeq.657315.3.FP929049.CDS.2697789.2698799.rev.
- N 5 phosphoribosyl anthranilate ⇌ 1 2 carboxyphenylamino 1 deoxyribulose 5 phosphate in the cytosol_0. N 5 Phospho beta D ribosylanthranilate ketol isomerase, encoded by fig|657315.3.peg.3811.
- H + 1 2 carboxyphenylamino 1 deoxyribulose 5 phosphate → H2O + CO2 + Indoleglycerol phosphate in the cytosol_0. 1 2 Carboxyphenylamino 1 deoxy D ribulose 5 phosphate carboxy lyasecyclizing, encoded by RefSeq.657315.3.FP929049.CDS.2701680.2702450.rev or (fig|657315.3.peg.3812).
- L Serine + Indoleglycerol phosphate → H2O + L Tryptophan + Glyceraldehyde3 phosphate in the cytosol_0. L serine hydro lyase adding 1 C indol 3 ylglycerol 3 phosphate L tryptophan and glyceraldehyde 3 phosphate forming, encoded by (fig|657315.3.peg.3808) and ((fig|657315.3.peg.3809) or (fig|657315.3.peg.3810) or RefSeq.657315.3.FP929049.CDS.2700467.2700892.rev).
- L Glutamine + Glyceraldehyde3 phosphate + D Ribulose5 phosphate → 3 H2O + Phosphate + Pyridoxal phosphate + L Glutamate + H in the cytosol_0. Pyridoxal 5 phosphate synthase, encoded by fig|657315.3.peg.1965.
- ATP + Pyridoxal ⇌ ADP + Pyridoxal phosphate + H in the cytosol_0. ATP pyridoxal 5 phosphotransferase, encoded by fig|657315.3.peg.2163.
- H2O + ATP + PRPP + 4 Imidazoleacetate ⇌ ADP + Phosphate + PPi + H + 1 5 Phosphoribosylimidazole 4 acetate in the cytosol_0. Imidazole 4 acetate 5 phosphoribosyl diphosphate ligase ADP and pyrophosphate forming, encoded by RefSeq_._657315_._3_._FP929049_._CDS_._2487380_._2488954_._rev.
- PRPP + 5 FU ⇌ PPi + 5 Fluorouridine monophosphate in the cytosol_0. 5 fluorouridine monophosphate diphosphate phospho alpha D ribosyl transferase, encoded by (fig|657315.3.peg.1127) or RefSeq.657315.3.FP929049.CDS.3906829.3908292.fwd.
- H2O + NAD + D Erythrose4 phosphate → NADH + 2 H + 4 Phosphoerythronate in the cytosol_0. D erythrose 4 phosphate NAD oxidoreductase, encoded by fig|657315.3.peg.1120.
- H2O + Phosphoenolpyruvate + D Erythrose4 phosphate → Phosphate + DAHP in the cytosol_0. Phosphoenolpyruvate D erythrose 4 phosphate C 1 carboxyvinyltransferase phosphate hydrolysing 2 carboxy 2 oxoethyl forming, encoded by unknown gene and ((fig|657315.3.peg.3656) or (fig|657315.3.peg.673)) and unknown gene.
- DAHP → Phosphate + 5 Dehydroquinate in the cytosol_0. 2 Dehydro 3 deoxy D arabino heptonate 7 phosphate phosphate lyase cyclyzing, encoded by RefSeq.657315.3.FP929049.CDS.2328347.2329345.fwd or (fig|657315.3.peg.3435) or (fig|657315.3.peg.3436).
- 5 Dehydroquinate → H2O + 3 Dehydroshikimate in the cytosol_0. 3 Dehydroquinate hydro lyase, encoded by (fig|657315.3.peg.3655) or (fig|657315.3.peg.2803).
- NADP + Shikimate ⇌ NADPH + H + 3 Dehydroshikimate in the cytosol_0. Shikimate NADP 3 oxidoreductase, encoded by ((fig|657315.3.peg.2768) or (fig|657315.3.peg.2801)) or (RefSeq.657315.3.FP929049.CDS.1708130.1709005.fwd or RefSeq.657315.3.FP929049.CDS.1701803.1702672.fwd).
- H2O + D Fructose 2 6 bisphosphate ⇌ Phosphate + 2 H + D fructose 6 phosphate in the cytosol_0. beta D fructose 2 6 bisphosphate 2 phosphohydrolase, encoded by fig|657315.3.peg.632.
- ATP + TPP ⇌ ADP + Thiamin triphosphate in the cytosol_0. ATP thiamine diphosphate phosphotransferase, encoded by RefSeq_._657315_._3_._FP929049_._CDS_._2809994_._2810668_._rev.
- 2 Oxobutyrate + 2 Hydroxyethyl ThPP ⇌ TPP + 2 Aceto 2 hydroxybutanoate in the cytosol_0. S 2 Aceto 2 hydroxybutanoate pyruvate lyase carboxylating, encoded by ((fig|657315.3.peg.761) or (fig|657315.3.peg.2396)) and ((fig|657315.3.peg.3569) or (fig|657315.3.peg.762)).
- 2 Aceto 2 hydroxybutanoate ⇌ R 3 Hydroxy 3 methyl 2 oxopentanoate in the cytosol_0. S 2 Aceto 2 hydroxybutanoate NADP oxidoreductase isomerizing, encoded by (RefSeq.657315.3.FP929049.CDS.2455955.2456977.rev or (fig|657315.3.peg.3568)) or (RefSeq.657315.3.FP929049.CDS.2455955.2456977.rev or (fig|657315.3.peg.3568)).
- NADP + 2 3 Dihydroxy 3 methylvalerate ⇌ NADPH + H + R 3 Hydroxy 3 methyl 2 oxopentanoate in the cytosol_0. 2 3 Dihydroxy 3 methylpentanoate NADP oxidoreductase isomerizing, encoded by (RefSeq.657315.3.FP929049.CDS.2455955.2456977.rev or (fig|657315.3.peg.3568)) or (RefSeq.657315.3.FP929049.CDS.2455955.2456977.rev or (fig|657315.3.peg.3568)).
- NAD + 1 2 Propanediol ⇌ NADH + H + L Lactaldehyde in the cytosol_0. Propane 1 2 diol NAD oxidoreductase, encoded by (RefSeq.657315.3.FP929049.CDS.3909914.3911059.fwd or (fig|657315.3.peg.1129)) or (RefSeq.657315.3.FP929049.CDS.3909914.3911059.fwd or (fig|657315.3.peg.1129)).
- NAD + Glycerol ⇌ NADH + H + D Glyceraldehyde in the cytosol_0. Glycerol NAD oxidoreductase, encoded by fig|657315.3.peg.1057.
- L Serine + indol → H2O + L Tryptophan in the cytosol_0. L serine hydro lyase adding indole L tryptophan forming, encoded by (fig|657315.3.peg.3808) and ((fig|657315.3.peg.3809) or (fig|657315.3.peg.3810) or RefSeq.657315.3.FP929049.CDS.2700467.2700892.rev).
- 2 Diisoheptadecanoylphosphatidylglycerol ⇌ Glycerol + Isoheptadecanoylcardiolipin B subtilis in the cytosol_0. isoheptadecanoyl cardiolipin synthase, encoded by (fig|657315.3.peg.1626) or (fig|657315.3.peg.3309) or (fig|657315.3.peg.1634) or (fig|657315.3.peg.1080).
- 2 Dianteisoheptadecanoylphosphatidylglycerol ⇌ Glycerol + Anteisoheptadecanoylcardiolipin B subtilis in the cytosol_0. anteisoheptadecanoyl cardiolipin synthase, encoded by (fig|657315.3.peg.1626) or (fig|657315.3.peg.3309) or (fig|657315.3.peg.1634) or (fig|657315.3.peg.1080).
- 2 Phosphatidylglycerol ditetradecanoyl ⇌ Glycerol + Myristoylcardiolipin B subtilis in the cytosol_0. myristoyl cardiolipin synthase, encoded by (fig|657315.3.peg.1626) or (fig|657315.3.peg.3309) or (fig|657315.3.peg.1634) or (fig|657315.3.peg.1080).
- 2 Diisopentadecanoylphosphatidylglycerol ⇌ Glycerol + Isopentadecanoylcardiolipin B subtilis in the cytosol_0. isopentadecanoyl cardiolipin synthase, encoded by (fig|657315.3.peg.1626) or (fig|657315.3.peg.3309) or (fig|657315.3.peg.1634) or (fig|657315.3.peg.1080).
- 2 Phosphatidylglycerol dihexadecanoyl ⇌ Glycerol + Palmitoylcardiolipin B subtilis in the cytosol_0. palmitoyl cardiolipin synthase, encoded by (fig|657315.3.peg.1626) or (fig|657315.3.peg.3309) or (fig|657315.3.peg.1634) or (fig|657315.3.peg.1080).
- ATP + Glycerol ⇌ ADP + H + Glycerol 3 phosphate in the cytosol_0. ATP glycerol 3 phosphotransferase, encoded by (fig|657315.3.peg.1268) or RefSeq.657315.3.FP929049.CDS.4052960.4054456.fwd.
- Glycerol 3 phosphate + CDP 1 2 diisopentadecanoylglycerol ⇌ CMP + Diisopentadecanoylphosphatidylglycerophosphate in the cytosol_0. isopentadecanoyl CDPdiacylglycerol sn glycerol 3 phosphate 3 phosphatidyltransferase, encoded by (fig|657315.3.peg.1633) or RefSeq.657315.3.FP929049.CDS.2367547.2368089.rev or (fig|657315.3.peg.3487).
- H2O + Diisopentadecanoylphosphatidylglycerophosphate → Phosphate + H + Diisopentadecanoylphosphatidylglycerol in the cytosol_0. isopentadecanoyl Phosphatidylglycerophosphate phosphohydrolase, encoded by fig|657315.3.peg.1977.
- H2O + 2 dodecanoyl sn glycerol 3 phosphate ⇌ 2 H + Glycerol 3 phosphate + ddca in the cytosol_0. Lysophospholipase L2 2 acylglycerophosphotidate n C12 0, encoded by (RefSeq.657315.3.FP929049.CDS.3624286.3625047.fwd or RefSeq.657315.3.FP929049.CDS.4028074.4029075.fwd or (fig|657315.3.peg.839) or (fig|657315.3.peg.838)) or (fig|657315.3.peg.1245).
- H2O + 1 dodecanoyl sn glycerol 3 phosphate ⇌ H + Glycerol 3 phosphate + ddca in the cytosol_0. Lysophospholipase L1 2 acylglycerophosphotidate n C12 0 periplasm, encoded by (RefSeq.657315.3.FP929049.CDS.3624286.3625047.fwd or RefSeq.657315.3.FP929049.CDS.4028074.4029075.fwd or (fig|657315.3.peg.839) or (fig|657315.3.peg.838)) or (fig|657315.3.peg.1245).
- H2O + 2 octadec 11 enoyl sn glycerol 3 phosphate ⇌ 2 H + Glycerol 3 phosphate + octadecenoate in the cytosol_0. Lysophospholipase L2 2 acylglycerophosphotidate n C18 1, encoded by (RefSeq.657315.3.FP929049.CDS.3624286.3625047.fwd or RefSeq.657315.3.FP929049.CDS.4028074.4029075.fwd or (fig|657315.3.peg.839) or (fig|657315.3.peg.838)) or (fig|657315.3.peg.1245).
- H2O + 1 octadec 11 enoyl sn glycerol 3 phosphate ⇌ 2 H + Glycerol 3 phosphate + octadecenoate in the cytosol_0. Lysophospholipase L1 2 acylglycerophosphotidate n C18 1 periplasm, encoded by (RefSeq.657315.3.FP929049.CDS.3624286.3625047.fwd or RefSeq.657315.3.FP929049.CDS.4028074.4029075.fwd or (fig|657315.3.peg.839) or (fig|657315.3.peg.838)) or (fig|657315.3.peg.1245).
- Glycerol 3 phosphate + CDP 1 2 dianteisopentadecanoylglycerol ⇌ CMP + Dianteisopentadecanoylphosphatidylglycerophosphate in the cytosol_0. anteisopentadecanoyl CDPdiacylglycerol sn glycerol 3 phosphate 3 phosphatidyltransferase, encoded by (fig|657315.3.peg.1633) or RefSeq.657315.3.FP929049.CDS.2367547.2368089.rev or (fig|657315.3.peg.3487).
- H2O + Dianteisopentadecanoylphosphatidylglycerophosphate → Phosphate + H + Dianteisopentadecanoylphosphatidylglycerol in the cytosol_0. anteisopentadecanoyl Phosphatidylglycerophosphate phosphohydrolase, encoded by fig|657315.3.peg.1977.
- 2 Dianteisopentadecanoylphosphatidylglycerol ⇌ Glycerol + Anteisopentadecanoylcardiolipin B subtilis in the cytosol_0. anteisopentadecanoyl cardiolipin synthase, encoded by (fig|657315.3.peg.1626) or (fig|657315.3.peg.3309) or (fig|657315.3.peg.1634) or (fig|657315.3.peg.1080).
- 2 Diisotetradecanoylphosphatidylglycerol ⇌ Glycerol + Isotetradecanoylcardiolipin B subtilis in the cytosol_0. isotetradecanoyl cardiolipin synthase, encoded by (fig|657315.3.peg.1626) or (fig|657315.3.peg.3309) or (fig|657315.3.peg.1634) or (fig|657315.3.peg.1080).
- H2O + 1 hexadecanoyl sn glycerol 3 phosphate ⇌ 2 H + Glycerol 3 phosphate + Palmitate in the cytosol_0. Lysophospholipase L1 2 acylglycerophosphotidate n C16 0 periplasm, encoded by (RefSeq.657315.3.FP929049.CDS.3624286.3625047.fwd or RefSeq.657315.3.FP929049.CDS.4028074.4029075.fwd or (fig|657315.3.peg.839) or (fig|657315.3.peg.838)) or (fig|657315.3.peg.1245).
- Glycerol 3 phosphate + CDP 1 2 dihexadecanoylglycerol ⇌ CMP + Phosphatidylglycerophosphate dihexadecanoyl in the cytosol_0. Phosphatidylglycerol synthase n C16 0, encoded by (fig|657315.3.peg.1633) or RefSeq.657315.3.FP929049.CDS.2367547.2368089.rev or (fig|657315.3.peg.3487).
- H2O + Phosphatidylglycerophosphate dihexadecanoyl → Phosphate + H + Phosphatidylglycerol dihexadecanoyl in the cytosol_0. phosphatidylglycerol phosphate phosphatase periplasm n C16 0, encoded by fig|657315.3.peg.1977.
- Glycerol 3 phosphate + CDP 1 2 dioctadec 11 enoylglycerol ⇌ CMP + Phosphatidylglycerophosphate dioctadec 11 enoyl in the cytosol_0. Phosphatidylglycerol synthase n C18 1, encoded by (fig|657315.3.peg.1633) or RefSeq.657315.3.FP929049.CDS.2367547.2368089.rev or (fig|657315.3.peg.3487).
- H2O + Phosphatidylglycerophosphate dioctadec 11 enoyl → Phosphate + H + Phosphatidylglycerol dioctadec 11 enoyl in the cytosol_0. phosphatidylglycerol phosphate phosphatase periplasm n C18 1, encoded by fig|657315.3.peg.1977.
- H2O + 2 octadecanoyl sn glycerol 3 phosphate ⇌ 2 H + Glycerol 3 phosphate + ocdca in the cytosol_0. Lysophospholipase L2 2 acylglycerophosphotidate n C18 0, encoded by (RefSeq.657315.3.FP929049.CDS.3624286.3625047.fwd or RefSeq.657315.3.FP929049.CDS.4028074.4029075.fwd or (fig|657315.3.peg.839) or (fig|657315.3.peg.838)) or (fig|657315.3.peg.1245).
- H2O + 1 octadecanoyl sn glycerol 3 phosphate ⇌ H + Glycerol 3 phosphate + ocdca in the cytosol_0. Lysophospholipase L1 2 acylglycerophosphotidate n C18 0 periplasm, encoded by (RefSeq.657315.3.FP929049.CDS.3624286.3625047.fwd or RefSeq.657315.3.FP929049.CDS.4028074.4029075.fwd or (fig|657315.3.peg.839) or (fig|657315.3.peg.838)) or (fig|657315.3.peg.1245).
- H2O + 2 hexadec 9 enoyl sn glycerol 3 phosphate ⇌ 2 H + Glycerol 3 phosphate + hexadecenoate in the cytosol_0. Lysophospholipase L2 2 acylglycerophosphotidate n C16 1, encoded by (RefSeq.657315.3.FP929049.CDS.3624286.3625047.fwd or RefSeq.657315.3.FP929049.CDS.4028074.4029075.fwd or (fig|657315.3.peg.839) or (fig|657315.3.peg.838)) or (fig|657315.3.peg.1245).
- Glycerol 3 phosphate + CDP 1 2 dioctadecanoylglycerol ⇌ CMP + Phosphatidylglycerophosphate dioctadecanoyl in the cytosol_0. Phosphatidylglycerol synthase n C18 0, encoded by (fig|657315.3.peg.1633) or RefSeq.657315.3.FP929049.CDS.2367547.2368089.rev or (fig|657315.3.peg.3487).
- H2O + Phosphatidylglycerophosphate dioctadecanoyl → Phosphate + H + Phosphatidylglycerol dioctadecanoyl in the cytosol_0. phosphatidylglycerol phosphate phosphatase periplasm n C18 0, encoded by fig|657315.3.peg.1977.
- H2O + 2 hexadecanoyl sn glycerol 3 phosphate ⇌ 2 H + Glycerol 3 phosphate + Palmitate in the cytosol_0. Lysophospholipase L2 2 acylglycerophosphotidate n C16 0, encoded by (RefSeq.657315.3.FP929049.CDS.3624286.3625047.fwd or RefSeq.657315.3.FP929049.CDS.4028074.4029075.fwd or (fig|657315.3.peg.839) or (fig|657315.3.peg.838)) or (fig|657315.3.peg.1245).
- Glycerol 3 phosphate + CDP 1 2 ditetradec 7 enoylglycerol ⇌ CMP + Phosphatidylglycerophosphate ditetradec 7 enoyl in the cytosol_0. Phosphatidylglycerol synthase n C14 1, encoded by (fig|657315.3.peg.1633) or RefSeq.657315.3.FP929049.CDS.2367547.2368089.rev or (fig|657315.3.peg.3487).
- H2O + Phosphatidylglycerophosphate ditetradec 7 enoyl → Phosphate + H + Phosphatidylglycerol ditetradec 7 enoyl in the cytosol_0. phosphatidylglycerol phosphate phosphatase periplasm n C14 1, encoded by fig|657315.3.peg.1977.
- H2O + 2 tetradecanoyl sn glycerol 3 phosphate ⇌ 2 H + Glycerol 3 phosphate + Myristic acid in the cytosol_0. Lysophospholipase L2 2 acylglycerophosphotidate n C14 0, encoded by (RefSeq.657315.3.FP929049.CDS.3624286.3625047.fwd or RefSeq.657315.3.FP929049.CDS.4028074.4029075.fwd or (fig|657315.3.peg.839) or (fig|657315.3.peg.838)) or (fig|657315.3.peg.1245).
- Glycerol 3 phosphate + CDP 1 2 dianteisoheptadecanoylglycerol ⇌ CMP + Dianteisoheptadecanoylphosphatidylglycerophosphate in the cytosol_0. anteisoheptadecanoyl CDPdiacylglycerol sn glycerol 3 phosphate 3 phosphatidyltransferase, encoded by (fig|657315.3.peg.1633) or RefSeq.657315.3.FP929049.CDS.2367547.2368089.rev or (fig|657315.3.peg.3487).
- H2O + Dianteisoheptadecanoylphosphatidylglycerophosphate → Phosphate + H + Dianteisoheptadecanoylphosphatidylglycerol in the cytosol_0. anteisoheptadecanoyl Phosphatidylglycerophosphate phosphohydrolase, encoded by fig|657315.3.peg.1977.
- Glycerol 3 phosphate + CDP 1 2 ditetradecanoylglycerol ⇌ CMP + Phosphatidylglycerophosphate ditetradecanoyl in the cytosol_0. Phosphatidylglycerol synthase n C14 0, encoded by (fig|657315.3.peg.1633) or RefSeq.657315.3.FP929049.CDS.2367547.2368089.rev or (fig|657315.3.peg.3487).
- H2O + Phosphatidylglycerophosphate ditetradecanoyl → Phosphate + H + Phosphatidylglycerol ditetradecanoyl in the cytosol_0. phosphatidylglycerol phosphate phosphatase periplasm n C14 0, encoded by fig|657315.3.peg.1977.
- Glycerol 3 phosphate + CDP 1 2 diisoheptadecanoylglycerol ⇌ CMP + Diisoheptadecanoylphosphatidylglycerophosphate in the cytosol_0. isoheptadecanoyl CDPdiacylglycerol sn glycerol 3 phosphate 3 phosphatidyltransferase, encoded by (fig|657315.3.peg.1633) or RefSeq.657315.3.FP929049.CDS.2367547.2368089.rev or (fig|657315.3.peg.3487).
- H2O + Diisoheptadecanoylphosphatidylglycerophosphate → Phosphate + H + Diisoheptadecanoylphosphatidylglycerol in the cytosol_0. isoheptadecanoyl Phosphatidylglycerophosphate phosphohydrolase, encoded by fig|657315.3.peg.1977.
- H2O + 1 hexadec 9 enoyl sn glycerol 3 phosphate ⇌ 2 H + Glycerol 3 phosphate + hexadecenoate in the cytosol_0. Lysophospholipase L1 2 acylglycerophosphotidate n C16 1 periplasm, encoded by (RefSeq.657315.3.FP929049.CDS.3624286.3625047.fwd or RefSeq.657315.3.FP929049.CDS.4028074.4029075.fwd or (fig|657315.3.peg.839) or (fig|657315.3.peg.838)) or (fig|657315.3.peg.1245).
- Glycerol 3 phosphate + CDP 1 2 diisotetradecanoylglycerol ⇌ CMP + Diisotetradecanoylphosphatidylglycerophosphate in the cytosol_0. isotetradecanoyl CDPdiacylglycerol sn glycerol 3 phosphate 3 phosphatidyltransferase, encoded by (fig|657315.3.peg.1633) or RefSeq.657315.3.FP929049.CDS.2367547.2368089.rev or (fig|657315.3.peg.3487).
- H2O + Diisotetradecanoylphosphatidylglycerophosphate → Phosphate + H + Diisotetradecanoylphosphatidylglycerol in the cytosol_0. isotetradecanoyl Phosphatidylglycerophosphate phosphohydrolase, encoded by fig|657315.3.peg.1977.
- H2O + 1 tetradecanoyl sn glycerol 3 phosphate ⇌ H + Glycerol 3 phosphate + Myristic acid in the cytosol_0. Lysophospholipase L1 2 acylglycerophosphotidate n C14 0 periplasm, encoded by (RefSeq.657315.3.FP929049.CDS.3624286.3625047.fwd or RefSeq.657315.3.FP929049.CDS.4028074.4029075.fwd or (fig|657315.3.peg.839) or (fig|657315.3.peg.838)) or (fig|657315.3.peg.1245).
- Glycerol 3 phosphate + CDP 1 2 didodecanoylglycerol ⇌ CMP + Phosphatidylglycerophosphate didodecanoyl in the cytosol_0. Phosphatidylglycerol synthase n C12 0, encoded by (fig|657315.3.peg.1633) or RefSeq.657315.3.FP929049.CDS.2367547.2368089.rev or (fig|657315.3.peg.3487).
- H2O + Phosphatidylglycerophosphate didodecanoyl → Phosphate + H + Phosphatidylglycerol didodecanoyl in the cytosol_0. phosphatidylglycerol phosphate phosphatase periplasm n C14 0, encoded by fig|657315.3.peg.1977.
- Glycerol 3 phosphate + CDP 1 2 dihexadec 9 enoylglycerol ⇌ CMP + Phosphatidylglycerophosphate dihexadec 9 enoyl in the cytosol_0. Phosphatidylglycerol synthase n C16 1, encoded by (fig|657315.3.peg.1633) or RefSeq.657315.3.FP929049.CDS.2367547.2368089.rev or (fig|657315.3.peg.3487).
- H2O + Phosphatidylglycerophosphate dihexadec 9 enoyl → Phosphate + H + Phosphatidylglycerol dihexadec 9 enoyl in the cytosol_0. phosphatidylglycerol phosphate phosphatase periplasm n C16 1, encoded by fig|657315.3.peg.1977.
- Glycerol 3 phosphate + fa12coa → CoA + 1 anteisoheptadecanoyl sn glycerol 3 phosphate in the cytosol_0. anteisoheptadecanoyl glycerol 3 phosphate O acyltransferase, encoded by unknown gene.
- fa12coa + 1 anteisoheptadecanoyl sn glycerol 3 phosphate → CoA + H + 1 2 dianteisoheptadecanoyl sn glycerol 3 phosphate in the cytosol_0. anteisoheptadecanoyl 1 acylglycerol 3 phosphate O acyltransferase, encoded by unknown gene.
- CTP + 1 2 dianteisoheptadecanoyl sn glycerol 3 phosphate ⇌ PPi + H + CDP 1 2 dianteisoheptadecanoylglycerol in the cytosol_0. anteisoheptadecanoyl phosphatidate cytidylyltransferase, encoded by fig|657315.3.peg.3271.
- L Serine + CDP 1 2 dianteisoheptadecanoylglycerol → CMP + 2 H + Dianteisoheptadecanoylphosphatidylserine in the cytosol_0. anteisoheptadecanoyl CDPdiacylglycerol serine O phosphatidyltransferase, encoded by unknown gene.
- 2 H + Dianteisoheptadecanoylphosphatidylserine → CO2 + Dianteisoheptadecanoylphosphatidylethanolamine in the cytosol_0. anteisoheptadecanoyl phosphatidylserine decarboxylase, encoded by unknown gene.
- Glycerol 3 phosphate + fa11coa → CoA + 1 isoheptadecanoyl sn glycerol 3 phosphate in the cytosol_0. isoheptadecanoyl glycerol 3 phosphate O acyltransferase, encoded by unknown gene.
- fa11coa + 1 isoheptadecanoyl sn glycerol 3 phosphate → CoA + H + 1 2 diisoheptadecanoyl sn glycerol 3 phosphate in the cytosol_0. isoheptadecanoyl 1 acylglycerol 3 phosphate O acyltransferase, encoded by unknown gene.
- CTP + 1 2 diisoheptadecanoyl sn glycerol 3 phosphate ⇌ PPi + H + CDP 1 2 diisoheptadecanoylglycerol in the cytosol_0. isoheptadecanoyl phosphatidate cytidylyltransferase, encoded by fig|657315.3.peg.3271.
- L Serine + CDP 1 2 diisoheptadecanoylglycerol → CMP + 2 H + Diisoheptadecanoylphosphatidylserine in the cytosol_0. isoheptadecanoyl CDPdiacylglycerol serine O phosphatidyltransferase, encoded by unknown gene.
- 2 H + Diisoheptadecanoylphosphatidylserine → CO2 + Diisoheptadecanoylphosphatidylethanolamine in the cytosol_0. isoheptadecanoyl phosphatidylserine decarboxylase, encoded by unknown gene.
- H2O + 2 Acyl sn glycero 3 phosphoethanolamine tetradecanoyl ⇌ H + Glycerophosphoethanolamine + Myristic acid in the cytosol_0. Lysophospholipase L2 2 acylglycerophosphoethanolamine n C14 0, encoded by (RefSeq.657315.3.FP929049.CDS.3624286.3625047.fwd or RefSeq.657315.3.FP929049.CDS.4028074.4029075.fwd or (fig|657315.3.peg.839) or (fig|657315.3.peg.838)) or (fig|657315.3.peg.1245).
- H2O + 1 Acyl sn glycero 3 phosphoethanolamine hexadec 9 enoyl ⇌ H + Glycerophosphoethanolamine + hexadecenoate in the cytosol_0. Lysophospholipase L1 2 acylglycerophosphoethanolamine n C16 1 periplasm, encoded by (RefSeq.657315.3.FP929049.CDS.3624286.3625047.fwd or RefSeq.657315.3.FP929049.CDS.4028074.4029075.fwd or (fig|657315.3.peg.839) or (fig|657315.3.peg.838)) or (fig|657315.3.peg.1245).
- H2O + 2 Acyl sn glycero 3 phosphoethanolamine dodecanoyl ⇌ H + Glycerophosphoethanolamine + ddca in the cytosol_0. Lysophospholipase L2 2 acylglycerophosphoethanolamine n C12 0, encoded by (RefSeq.657315.3.FP929049.CDS.3624286.3625047.fwd or RefSeq.657315.3.FP929049.CDS.4028074.4029075.fwd or (fig|657315.3.peg.839) or (fig|657315.3.peg.838)) or (fig|657315.3.peg.1245).
- H2O + L 2 Lysophosphatidylethanolamine ⇌ H + Glycerophosphoethanolamine + octadecenoate in the cytosol_0. Lysophospholipase L1 2 acylglycerophosphoethanolamine n C18 1 periplasm, encoded by (RefSeq.657315.3.FP929049.CDS.3624286.3625047.fwd or RefSeq.657315.3.FP929049.CDS.4028074.4029075.fwd or (fig|657315.3.peg.839) or (fig|657315.3.peg.838)) or (fig|657315.3.peg.1245).
- H2O + 2 Acyl sn glycero 3 phosphoethanolamine n C16 0 ⇌ H + Palmitate + Glycerophosphoethanolamine in the cytosol_0. Lysophospholipase L2 2 acylglycerophosphoethanolamine n C16 0, encoded by (RefSeq.657315.3.FP929049.CDS.3624286.3625047.fwd or RefSeq.657315.3.FP929049.CDS.4028074.4029075.fwd or (fig|657315.3.peg.839) or (fig|657315.3.peg.838)) or (fig|657315.3.peg.1245).
- H2O + 1 Acyl sn glycero 3 phosphoglycerol hexadecanoyl ⇌ H + Palmitate + Glycerophosphoglycerol in the cytosol_0. Lysophospholipase L1 2 acylglycerophosphoglycerol n C16 0 periplasm, encoded by (RefSeq.657315.3.FP929049.CDS.3624286.3625047.fwd or RefSeq.657315.3.FP929049.CDS.4028074.4029075.fwd or (fig|657315.3.peg.839) or (fig|657315.3.peg.838)) or (fig|657315.3.peg.1245).
- H2O + 2 Acyl sn glycero 3 phosphoglycerol hexadecanoyl ⇌ H + Palmitate + Glycerophosphoglycerol in the cytosol_0. Lysophospholipase L2 2 acylglycerophosphoglycerol n C16 0, encoded by (RefSeq.657315.3.FP929049.CDS.3624286.3625047.fwd or RefSeq.657315.3.FP929049.CDS.4028074.4029075.fwd or (fig|657315.3.peg.839) or (fig|657315.3.peg.838)) or (fig|657315.3.peg.1245).
- H2O + 1 Acyl sn glycero 3 phosphoethanolamine hexadecanoyl ⇌ H + Palmitate + Glycerophosphoethanolamine in the cytosol_0. Lysophospholipase L1 2 acylglycerophosphoethanolamine n C16 0 periplasm, encoded by (RefSeq.657315.3.FP929049.CDS.3624286.3625047.fwd or RefSeq.657315.3.FP929049.CDS.4028074.4029075.fwd or (fig|657315.3.peg.839) or (fig|657315.3.peg.838)) or (fig|657315.3.peg.1245).
- H2O + Palmitoyl CoA ⇌ CoA + H + Palmitate in the cytosol_0. Palmitoyl CoA hydrolase, encoded by fig|657315.3.peg.2124.
- H2O + 2 Acyl sn glycero 3 phosphoethanolamine octadec 11 enoyl ⇌ H + Glycerophosphoethanolamine + octadecenoate in the cytosol_0. Lysophospholipase L2 2 acylglycerophosphoethanolamine n C18 1, encoded by (RefSeq.657315.3.FP929049.CDS.3624286.3625047.fwd or RefSeq.657315.3.FP929049.CDS.4028074.4029075.fwd or (fig|657315.3.peg.839) or (fig|657315.3.peg.838)) or (fig|657315.3.peg.1245).
- H2O + 2 Acyl sn glycero 3 phosphoethanolamine n C18 0 ⇌ H + Glycerophosphoethanolamine + ocdca in the cytosol_0. Lysophospholipase L2 2 acylglycerophosphoethanolamine n C18 0, encoded by (RefSeq.657315.3.FP929049.CDS.3624286.3625047.fwd or RefSeq.657315.3.FP929049.CDS.4028074.4029075.fwd or (fig|657315.3.peg.839) or (fig|657315.3.peg.838)) or (fig|657315.3.peg.1245).
- H2O + 1 Acyl sn glycero 3 phosphoethanolamine tetradecanoyl ⇌ H + Glycerophosphoethanolamine + Myristic acid in the cytosol_0. Lysophospholipase L1 2 acylglycerophosphoethanolamine n C14 0 periplasm, encoded by (RefSeq.657315.3.FP929049.CDS.3624286.3625047.fwd or RefSeq.657315.3.FP929049.CDS.4028074.4029075.fwd or (fig|657315.3.peg.839) or (fig|657315.3.peg.838)) or (fig|657315.3.peg.1245).
- H2O + 1 Acyl sn glycero 3 phosphoethanolamine dodecanoyl ⇌ H + Glycerophosphoethanolamine + ddca in the cytosol_0. Lysophospholipase L1 2 acylglycerophosphoethanolamine n C12 0 periplasm, encoded by (RefSeq.657315.3.FP929049.CDS.3624286.3625047.fwd or RefSeq.657315.3.FP929049.CDS.4028074.4029075.fwd or (fig|657315.3.peg.839) or (fig|657315.3.peg.838)) or (fig|657315.3.peg.1245).
- H2O + Glycerophosphoethanolamine → H + Glycerol 3 phosphate + Aminoethanol in the cytosol_0. sn Glycero 3 phosphoethanolamine glycerophosphohydrolase, encoded by (fig|657315.3.peg.1244) or RefSeq.657315.3.FP929049.CDS.620022.620852.fwd or (fig|657315.3.peg.1662) or RefSeq.657315.3.FP929049.CDS.4027250.4028077.fwd or RefSeq.657315.3.FP929049.CDS.622422.623171.fwd or (fig|657315.3.peg.1665).
- Aminoethanol → NH3 + Acetaldehyde in the cytosol_0. ethanolamine ammonia lyase acetaldehyde forming, encoded by RefSeq.657315.3.FP929049.CDS.3908321.3909772.fwd or (fig|657315.3.peg.1128).
- H2O + 1 Acyl sn glycero 3 phosphoethanolamine tetradec 7 enoyl ⇌ H + Glycerophosphoethanolamine + tetradecenoate in the cytosol_0. Lysophospholipase L1 2 acylglycerophosphoethanolamine n C14 1 periplasm, encoded by (RefSeq.657315.3.FP929049.CDS.3624286.3625047.fwd or RefSeq.657315.3.FP929049.CDS.4028074.4029075.fwd or (fig|657315.3.peg.839) or (fig|657315.3.peg.838)) or (fig|657315.3.peg.1245).
- H2O + 2 Acyl sn glycero 3 phosphoethanolamine hexadec 9 enoyl ⇌ H + Glycerophosphoethanolamine + hexadecenoate in the cytosol_0. Lysophospholipase L2 2 acylglycerophosphoethanolamine n C16 1, encoded by (RefSeq.657315.3.FP929049.CDS.3624286.3625047.fwd or RefSeq.657315.3.FP929049.CDS.4028074.4029075.fwd or (fig|657315.3.peg.839) or (fig|657315.3.peg.838)) or (fig|657315.3.peg.1245).
- H2O + 1 Acyl sn glycero 3 phosphoglycerol hexadec 9 enoyl ⇌ H + Glycerophosphoglycerol + hexadecenoate in the cytosol_0. Lysophospholipase L1 2 acylglycerophosphoglycerol n C16 1 periplasm, encoded by (RefSeq.657315.3.FP929049.CDS.3624286.3625047.fwd or RefSeq.657315.3.FP929049.CDS.4028074.4029075.fwd or (fig|657315.3.peg.839) or (fig|657315.3.peg.838)) or (fig|657315.3.peg.1245).
- H2O + Glycerophosphoglycerol → H + Glycerol 3 phosphate + Glycerol in the cytosol_0. Glycerophosphodiester phosphodiesterase, encoded by (fig|657315.3.peg.1244) or RefSeq.657315.3.FP929049.CDS.620022.620852.fwd or (fig|657315.3.peg.1662) or RefSeq.657315.3.FP929049.CDS.4027250.4028077.fwd or RefSeq.657315.3.FP929049.CDS.622422.623171.fwd or (fig|657315.3.peg.1665).
- H2O + 2 Acyl sn glycero 3 phosphoglycerol dodecanoyl ⇌ H + ddca + Glycerophosphoglycerol in the cytosol_0. Lysophospholipase L2 2 acylglycerophosphoglycerol n C12 0, encoded by (RefSeq.657315.3.FP929049.CDS.3624286.3625047.fwd or RefSeq.657315.3.FP929049.CDS.4028074.4029075.fwd or (fig|657315.3.peg.839) or (fig|657315.3.peg.838)) or (fig|657315.3.peg.1245).
- H2O + 1 Acyl sn glycero 3 phosphoglycerol dodecanoyl ⇌ H + ddca + Glycerophosphoglycerol in the cytosol_0. Lysophospholipase L1 2 acylglycerophosphoglycerol n C12 0 periplasm, encoded by (RefSeq.657315.3.FP929049.CDS.3624286.3625047.fwd or RefSeq.657315.3.FP929049.CDS.4028074.4029075.fwd or (fig|657315.3.peg.839) or (fig|657315.3.peg.838)) or (fig|657315.3.peg.1245).
- H2O + 1 Acyl sn glycero 3 phosphoglycerol octadecanoyl ⇌ H + ocdca + Glycerophosphoglycerol in the cytosol_0. Lysophospholipase L1 2 acylglycerophosphoglycerol n C18 0 periplasm, encoded by (RefSeq.657315.3.FP929049.CDS.3624286.3625047.fwd or RefSeq.657315.3.FP929049.CDS.4028074.4029075.fwd or (fig|657315.3.peg.839) or (fig|657315.3.peg.838)) or (fig|657315.3.peg.1245).
- H2O + 2 Acyl sn glycero 3 phosphoglycerol octadecanoyl ⇌ H + ocdca + Glycerophosphoglycerol in the cytosol_0. Lysophospholipase L2 2 acylglycerophosphoglycerol n C18 0, encoded by (RefSeq.657315.3.FP929049.CDS.3624286.3625047.fwd or RefSeq.657315.3.FP929049.CDS.4028074.4029075.fwd or (fig|657315.3.peg.839) or (fig|657315.3.peg.838)) or (fig|657315.3.peg.1245).
- H2O + strcoa ⇌ CoA + H + ocdca in the cytosol_0. Stearoyl CoA hydrolase, encoded by fig|657315.3.peg.2124.
- 2 H + ocdca + 1 octadecanoyl sn glycerol 3 phosphate → H2O + 1 2 dioctadecanoyl sn glycerol 3 phosphate in the cytosol_0. Phospholipase A2 phosphatidate n C18 0 periplasm, encoded by unknown gene.
- CTP + 1 2 dioctadecanoyl sn glycerol 3 phosphate ⇌ PPi + H + CDP 1 2 dioctadecanoylglycerol in the cytosol_0. CDP diacylglycerol synthetase n C18 0, encoded by fig|657315.3.peg.3271.